Pathway: Alanine, aspartate and glutamate metabolism - Coxiella burnetii CbuK_Q154
KEGG pathway cbc00250
Organism: Coxiella burnetii CbuK_Q154 (Prokaryotes > Bacteria > other Gammaproteobacteria > Coxiella)
Genes are placed on KEGG's reference pathway by orthology. The organism may not use every step.
Class: Metabolism > Amino acid metabolism

Reactions:
L-Glutamate <=> Ammonia + 2-Oxoglutarate. L-Glutamate + NAD+ + H2O <=> 2-Oxoglutarate + Ammonia + NADH + H+ (R00243, EC 1.4.1.2). Catalysed by glutamate dehydrogenase: CbuK_1086.
L-Glutamate => L-Glutamine. ATP + L-Glutamate + Ammonia <=> ADP + Orthophosphate + L-Glutamine (R00253, EC 6.3.1.2). Catalysed by glutamine synthetase: glnA (CbuK_1353).
L-Glutamine => Ammonia + L-Glutamate. L-Glutamine + H2O <=> L-Glutamate + Ammonia (R00256, EC 6.3.5.5). Catalysed by carbamoyl-phosphate synthase large subunit: carB (CbuK_1145); carbamoyl-phosphate synthase small subunit: carA (CbuK_1146).
L-Glutamine => Carbamoyl phosphate. 2 ATP + L-Glutamine + HCO3- + H2O <=> 2 ADP + Orthophosphate + L-Glutamate + Carbamoyl phosphate (R00575, EC 6.3.5.5). Catalysed by carbamoyl-phosphate synthase large subunit: carB; carbamoyl-phosphate synthase small subunit: carA.
L-Glutamine => D-Glucosamine 6-phosphate. L-Glutamine + D-Fructose 6-phosphate <=> L-Glutamate + D-Glucosamine 6-phosphate (R00768, EC 2.6.1.16). Catalysed by glutamine---fructose-6-phosphate transaminase (isomerizing): glmS (CbuK_0080).
L-Glutamine => 5-Phosphoribosylamine. 5-Phosphoribosylamine + Diphosphate + L-Glutamate <=> L-Glutamine + 5-Phospho-alpha-D-ribose 1-diphosphate + H2O (R01072, EC 2.4.2.14). Catalysed by amidophosphoribosyltransferase: purF (CbuK_0762).
(S)-1-Pyrroline-5-carboxylate <=> L-Glutamate. (S)-1-Pyrroline-5-carboxylate + NAD+ + 2 H2O <=> L-Glutamate + NADH + H+ (R00707, EC 1.2.1.88). Catalysed by RHH-type transcriptional regulator, proline utilization regulon repressor / proline dehydrogenase / delta 1-pyrroline-5-carboxylate dehydrogenase: putA (CbuK_1626).
(S)-1-Pyrroline-5-carboxylate <=> L-Glutamate. (S)-1-Pyrroline-5-carboxylate + NADP+ + 2 H2O <=> L-Glutamate + NADPH + H+ (R00708, EC 1.2.1.88). Catalysed by RHH-type transcriptional regulator, proline utilization regulon repressor / proline dehydrogenase / delta 1-pyrroline-5-carboxylate dehydrogenase: putA.
Pyruvate => L-Alanine. L-Alanine + NAD+ + H2O <=> Pyruvate + Ammonia + NADH + H+ (R00396, EC 1.4.1.1). Catalysed by alanine dehydrogenase: ald (CbuK_0982).
L-Aspartate <=> Oxaloacetate. L-Aspartate + 2-Oxoglutarate <=> Oxaloacetate + L-Glutamate (R00355, EC 2.6.1.1). Catalysed by aspartate aminotransferase: aspC (CbuK_1319).
L-Aspartate => Oxaloacetate. L-Aspartate + H2O + Oxygen <=> Oxaloacetate + Ammonia + Hydrogen peroxide (R00357, EC 1.4.3.16). Catalysed by L-aspartate oxidase: nadB (CbuK_1950).
L-Aspartate <=> L-Asparagine. ATP + L-Aspartate + L-Glutamine + H2O <=> AMP + Diphosphate + L-Asparagine + L-Glutamate (R00578, EC 6.3.5.4). Catalysed by asparagine synthase (glutamine-hydrolysing): asnB1.1 (CbuK_0699), asnB1.2 (CbuK_0708).
L-Aspartate => N6-(1,2-Dicarboxyethyl)-AMP. GTP + IMP + L-Aspartate <=> GDP + Orthophosphate + N6-(1,2-Dicarboxyethyl)-AMP (R01135, EC 6.3.4.4). Catalysed by adenylosuccinate synthase: purA (CbuK_0844).
N6-(1,2-Dicarboxyethyl)-AMP => Fumarate. N6-(1,2-Dicarboxyethyl)-AMP <=> Fumarate + AMP (R01083, EC 4.3.2.2). Catalysed by adenylosuccinate lyase: purB (CbuK_0692).
L-Aspartate => N-Carbamoyl-L-aspartate. Carbamoyl phosphate + L-Aspartate <=> Orthophosphate + N-Carbamoyl-L-aspartate (R01397, EC 2.1.3.2). Catalysed by aspartate carbamoyltransferase catalytic subunit: pyrB (CbuK_2145).
